O-glycan degradation in Streptococcus agalactiae MRI Z1 206
Subsystem of AGORA2 Streptococcus agalactiae MRI Z1 206, a genome-scale metabolic model of Streptococcus agalactiae MRI Z1 206, version 2.01. It holds 4 reactions and 1 gene.

1. GD1b synthase
   CMP-N-acetyl-beta-neuraminate(2-) + ganglioside GM1 <=> CMP + GD1b + H+  (cytosol)
   Genes: SAG0119_RS0102765

2. GD2 synthase
   N-Acetyl-D-galactosaminyl-1,4-beta-N-acetylneuraminyl-2,3-alpha-D- galactosyl-1,4-beta-D-glucosylceramide + CMP-N-acetyl-beta-neuraminate(2-) <=> CMP + GD2 + H+  (cytosol)
   Genes: SAG0119_RS0102765

3. GQ1 synthase
   CMP-N-acetyl-beta-neuraminate(2-) + GT1a <=> CMP + GQ1 + H+  (cytosol)
   Genes: SAG0119_RS0102765

4. GT1b synthase
   CMP-N-acetyl-beta-neuraminate(2-) + N-acetylneuraminosyl-D-galactosyl-N-acetyl-D-galactosaminyl-(N-acetylneuraminosyl)-D-galactosyl-D-glucosylceramide dianion <=> CMP + GT1b + H+  (cytosol)
   Genes: SAG0119_RS0102765